Fatty acid biosynthesis in Streptococcus thermophilus (strain ATCC BAA-250 / LMG 18311)
Subsystem of Path2Models BMID000000141855, a genome-scale metabolic model of Streptococcus thermophilus (strain ATCC BAA-250 / LMG 18311). It holds 47 reactions and 11 genes.
The model assigns no subsystems; reactions are grouped by the KEGG pathway of their KEGG reaction, so a group may be only a fragment of its pathway. Arrows are two-way because the pipeline did not curate directions.

1. Hexadecanoyl-[acyl-carrier protein]:malonyl-CoA C-acyltransferase(decarboxylating, oxoacyl- and enoyl-reducing) (MNXR1835_i), EC 1.3.1.9, 2.3.1.86
   H(+) + NADH(2-) + trans-Hexadec-2-enoyl-[acp] <=> NAD(+) + palmitoyl-[acyl-carrier protein]  (intracellular)
   Genes: stu0385

2. R07762 (MNXR36453_i), EC 2.3.1.179, 2.3.1.199, 2.3.1.41
   CO(2) + 3-Oxostearoyl-[acp] + holo-[acyl-carrier protein] <=> carboxyacetyl-[acyl-carrier protein] + palmitoyl-[acyl-carrier protein]  (intracellular)
   Genes: stu0388

3. Oleoyl-[acyl-carrier protein] hydrolase (MNXR26748_i), EC 2.3.1.85, 3.1.2.14
   H2O + palmitoyl-[acyl-carrier protein] <=> H(+) + palmitate + holo-[acyl-carrier protein]  (intracellular)
   Genes: stu1235

4. R08163 (MNXR36491_i), EC 3.1.2.14
   stearate + holo-[acyl-carrier protein] <=> Octadecanoyl-[acyl-carrier protein] + H2O  (intracellular)
   Genes: stu1235

5. R07765 (MNXR1839_i), EC 1.3.1.93
   H(+) + NADH(2-) + (2E)-Octadecenoyl-[acp] <=> Octadecanoyl-[acyl-carrier protein] + NAD(+)  (intracellular)
   Genes: stu0385

6. Tetradecanoyl-[acyl-carrier protein]:malonyl-CoA C-acyltransferase(decarboxylating, oxoacyl- and enoyl-reducing) (MNXR1831_i), EC 1.3.1.9, 2.3.1.86
   H(+) + NADH(2-) + trans-Tetradec-2-enoyl-[acp] <=> myristoyl-[acyl-carrier protein] + NAD(+)  (intracellular)
   Genes: stu0385

7. R08159 (MNXR26747_i), EC 3.1.2.14
   H2O + myristoyl-[acyl-carrier protein] <=> H(+) + myristate + holo-[acyl-carrier protein]  (intracellular)
   Genes: stu1235

8. Oleoyl-[acyl-carrier-protein] hydrolase (MNXR35767_i), EC 3.1.2.14
   oleate + holo-[acyl-carrier protein] <=> Oleoyl-[acyl-carrier protein] + H2O  (intracellular)
   Genes: stu1235

9. Dodecanoyl-[acyl-carrier-protein] hydrolase (MNXR36855_i), EC 3.1.2.14, 3.1.2.21
   H2O + a dodecanoyl-[acp] <=> H(+) + laurate + holo-[acyl-carrier protein]  (intracellular)
   Genes: stu1235

10. acetyl-CoA:[acyl-carrier-protein] S-acetyltransferase (MNXR35617_i), EC 2.3.1.179, 2.3.1.180, 2.3.1.38, 2.3.1.41, 2.3.1.85, 2.3.1.86
   CoA + acetyl-[acyl-carrier protein] <=> acetyl-CoA(4-) + holo-[acyl-carrier protein]  (intracellular)
   Genes: stu0382

11. Acyl-[acyl-carrier-protein]:malonyl-[acyl-carrier-protein] C-acyltransferase (decarboxylating) (MNXR36022_i), EC 2.3.1.179, 2.3.1.180, 2.3.1.41, 2.3.1.85, 2.3.1.86
   acetyl-[acyl-carrier protein] + carboxyacetyl-[acyl-carrier protein] <=> acetoacetyl-[acyl-carrier protein] + CO(2) + holo-[acyl-carrier protein]  (intracellular)
   Genes: stu0382 or stu0388

12. Tetradecanoyl-[acyl-carrier protein]:malonyl-[acyl-carrier-protein] C-acyltransferase (decarboxylating) (MNXR36129_i), EC 2.3.1.179, 2.3.1.180, 2.3.1.41, 2.3.1.85, 2.3.1.86
   CO(2) + 3-oxopalmitoyl-[acyl-carrier protein] + holo-[acyl-carrier protein] <=> carboxyacetyl-[acyl-carrier protein] + myristoyl-[acyl-carrier protein]  (intracellular)
   Genes: stu0388

13. dodecanoyl-[acyl-carrier-protein]:malonyl-[acyl-carrier-protein] C-acyltransferase (decarboxylating) (MNXR54913_i), EC 2.3.1.179, 2.3.1.180, 2.3.1.41, 2.3.1.85, 2.3.1.86
   CO(2) + 3-Oxotetradecanoyl-[acp] + holo-[acyl-carrier protein] <=> carboxyacetyl-[acyl-carrier protein] + a dodecanoyl-[acp]  (intracellular)
   Genes: stu0388

14. Dodecanoyl-[acyl-carrier protein]:malonyl-CoA C-acyltransferase(decarboxylating, oxoacyl- and enoyl-reducing) (MNXR55308_i), EC 1.3.1.9, 2.3.1.86
   H(+) + NADH(2-) + trans-Dodec-2-enoyl-[acp] <=> a dodecanoyl-[acp] + NAD(+)  (intracellular)
   Genes: stu0385

15. Dodecanoyl-[acyl-carrier protein]: malonyl-CoA C-acyltransferase(decarboxylating, oxoacyl- and enoyl-reducing and thioester-hydrolysing) (MNXR55309_i), EC 1.3.1.10, 2.3.1.85
   H(+) + trans-Dodec-2-enoyl-[acp] + NADPH <=> NADP(+) + a dodecanoyl-[acp]  (intracellular)
   Genes: stu0385

16. R07763 (MNXR192_i), EC 1.1.1.100
   H(+) + 3-Oxostearoyl-[acp] + NADPH <=> 3-Hydroxyoctadecanoyl-[acp] + NADP(+)  (intracellular)
   Genes: stu0387

17. R07764 (MNXR148_i), EC 4.2.1.134
   H2O + (2E)-Octadecenoyl-[acp] <=> 3-Hydroxyoctadecanoyl-[acp]  (intracellular)
   Genes: stu0390

18. (3R)-3-Hydroxypalmitoyl-[acyl-carrier-protein]:NADP+ oxidoreductase (MNXR190_i), EC 1.1.1.100, 2.3.1.85, 2.3.1.86
   H(+) + 3-oxopalmitoyl-[acyl-carrier protein] + NADPH <=> (3R)-3-Hydroxypalmitoyl-[acyl-carrier protein] + NADP(+)  (intracellular)
   Genes: stu0387

19. (3R)-3-Hydroxypalmitoyl-[acyl-carrier-protein] hydro-lyase (MNXR146_i), EC 2.3.1.85, 2.3.1.86, 4.2.1.59, 4.2.1.61
   H2O + trans-Hexadec-2-enoyl-[acp] <=> (3R)-3-Hydroxypalmitoyl-[acyl-carrier protein]  (intracellular)
   Genes: stu0390

20. (3R)-3-Hydroxytetradecanoyl-[acyl-carrier-protein]:NADP+ oxidoreductase (MNXR188_i), EC 1.1.1.100, 2.3.1.85, 2.3.1.86
   H(+) + 3-Oxotetradecanoyl-[acp] + NADPH <=> (3R)-3-Hydroxytetradecanoyl-[acyl-carrier protein] + NADP(+)  (intracellular)
   Genes: stu0387

21. (3R)-3-Hydroxypalmitoyl-[acyl-carrier-protein] hydro-lyase (MNXR144_i), EC 2.3.1.85, 2.3.1.86, 4.2.1.59, 4.2.1.61
   H2O + trans-Tetradec-2-enoyl-[acp] <=> (3R)-3-Hydroxytetradecanoyl-[acyl-carrier protein]  (intracellular)
   Genes: stu0390

22. (3R)-3-Hydroxydodecanoyl-[acyl-carrier-protein]:NADP+ oxidoreductase (MNXR186_i), EC 1.1.1.100, 2.3.1.85, 2.3.1.86
   H(+) + 3-Oxododecanoyl-[acp] + NADPH <=> (R)-3-Hydroxydodecanoyl-[acp] + NADP(+)  (intracellular)
   Genes: stu0387

23. (3R)-3-Hydroxybutanoyl-[acyl-carrier-protein] hydro-lyase (MNXR142_i), EC 2.3.1.85, 2.3.1.86, 4.2.1.58, 4.2.1.59, 4.2.1.60, 4.2.1.61
   H2O + trans-Dodec-2-enoyl-[acp] <=> (R)-3-Hydroxydodecanoyl-[acp]  (intracellular)
   Genes: stu0390

24. (3R)-3-Hydroxydecanoyl-[acyl-carrier-protein]:NADP+ oxidoreductase (MNXR185_i), EC 1.1.1.100, 2.3.1.85, 2.3.1.86
   H(+) + 3-Oxodecanoyl-[acp] + NADPH <=> (3R)-3-Hydroxydecanoyl-[acyl-carrier protein] + NADP(+)  (intracellular)
   Genes: stu0387

25. (3R)-3-Hydroxybutanoyl-[acyl-carrier-protein] hydro-lyase (MNXR141_i), EC 2.3.1.85, 2.3.1.86, 4.2.1.58, 4.2.1.59, 4.2.1.60, 4.2.1.61
   H2O + trans-Dec-2-enoyl-[acp] <=> (3R)-3-Hydroxydecanoyl-[acyl-carrier protein]  (intracellular)
   Genes: stu0390

26. (3R)-3-Hydroxyoctanoyl-[acyl-carrier-protein]:NADP+ oxidoreductase (MNXR196_i), EC 1.1.1.100, 2.3.1.85, 2.3.1.86
   H(+) + 3-Oxooctanoyl-[acp] + NADPH <=> (3R)-3-Hydroxyoctanoyl-[acyl-carrier protein] + NADP(+)  (intracellular)
   Genes: stu0387

27. (3R)-3-Hydroxybutanoyl-[acyl-carrier-protein] hydro-lyase (MNXR152_i), EC 2.3.1.85, 2.3.1.86, 4.2.1.58, 4.2.1.59, 4.2.1.61
   H2O + trans-Oct-2-enoyl-[acp] <=> (3R)-3-Hydroxyoctanoyl-[acyl-carrier protein]  (intracellular)
   Genes: stu0390

28. (3R)-3-Hydroxyhexanoyl-[acyl-carrier-protein]:NADP+ oxidoreductase (MNXR195_i), EC 1.1.1.100, 2.3.1.85, 2.3.1.86
   H(+) + 3-Oxohexanoyl-[acp] + NADPH <=> (R)-3-Hydroxyhexanoyl-[acp] + NADP(+)  (intracellular)
   Genes: stu0387

29. (3R)-3-Hydroxybutanoyl-[acyl-carrier-protein] hydro-lyase (MNXR151_i), EC 2.3.1.85, 2.3.1.86, 4.2.1.58, 4.2.1.59
   H2O + trans-Hex-2-enoyl-[acp] <=> (R)-3-Hydroxyhexanoyl-[acp]  (intracellular)
   Genes: stu0390

30. (3R)-3-Hydroxybutanoyl-[acyl-carrier protein]:NADP+ oxidoreductase (MNXR15709_i), EC 1.1.1.100, 2.3.1.85, 2.3.1.86
   H(+) + acetoacetyl-[acyl-carrier protein] + NADPH <=> NADP(+) + (3R)-3-Hydroxybutanoyl-[acyl-carrier protein]  (intracellular)
   Genes: stu0387

31. (3R)-3-Hydroxybutanoyl-[acyl-carrier-protein] hydro-lyase (MNXR7646_i), EC 4.2.1.58, 4.2.1.59
   H2O + But-2-enoyl-[acyl-carrier protein] <=> (3R)-3-Hydroxybutanoyl-[acyl-carrier protein]  (intracellular)
   Genes: stu0390

32. Hexadecanoyl-[acyl-carrier protein:malonyl-CoA C-acyltransferase(decarboxylating, oxoacyl- and enoyl-reducing and thioester-hydrolysing) (MNXR1836_i), EC 1.3.1.10, 2.3.1.85
   H(+) + trans-Hexadec-2-enoyl-[acp] + NADPH <=> NADP(+) + palmitoyl-[acyl-carrier protein]  (intracellular)
   Genes: stu0385

33. Tetradecanoyl-[acyl-carrier protein]:malonyl-CoA C-acyltransferase(decarboxylating, oxoacyl- and enoyl-reducing and thioester-hydrolysing) (MNXR1832_i), EC 1.3.1.10, 2.3.1.85
   H(+) + trans-Tetradec-2-enoyl-[acp] + NADPH <=> NADP(+) + myristoyl-[acyl-carrier protein]  (intracellular)
   Genes: stu0385

34. Decanoyl-[acyl-carrier protein]:malonyl-CoA C-acyltransferase(decarboxylating, oxoacyl- and enoyl-reducing and thioester-hydrolysing) (MNXR1826_i), EC 1.3.1.10, 2.3.1.85
   H(+) + trans-Dec-2-enoyl-[acp] + NADPH <=> decanoyl-[acyl-carrier protein] + NADP(+)  (intracellular)
   Genes: stu0385

35. Decanoyl-[acyl-carrier protein]:malonyl-CoA C-acyltransferase(decarboxylating, oxoacyl- and enoyl-reducing) (MNXR1825_i), EC 1.3.1.9, 2.3.1.86
   H(+) + NADH(2-) + trans-Dec-2-enoyl-[acp] <=> decanoyl-[acyl-carrier protein] + NAD(+)  (intracellular)
   Genes: stu0385

36. Decanoyl-[acyl-carrier protein]:malonyl-[acyl-carrier-protein] C-acyltransferase (decarboxylating) (MNXR36128_i), EC 2.3.1.179, 2.3.1.180, 2.3.1.41, 2.3.1.85, 2.3.1.86
   CO(2) + 3-Oxododecanoyl-[acp] + holo-[acyl-carrier protein] <=> decanoyl-[acyl-carrier protein] + carboxyacetyl-[acyl-carrier protein]  (intracellular)
   Genes: stu0388

37. Octanoyl-[acyl-carrier protein]:malonyl-[acyl-carrier-protein] C-acyltransferase (decarboxylating) (MNXR36127_i), EC 2.3.1.179, 2.3.1.180, 2.3.1.41, 2.3.1.85, 2.3.1.86
   CO(2) + 3-Oxodecanoyl-[acp] + holo-[acyl-carrier protein] <=> carboxyacetyl-[acyl-carrier protein] + octanoyl-[acyl-carrier protein]  (intracellular)
   Genes: stu0388

38. hexanoyl-[acyl-carrier protein]:malonyl-[acyl-carrier-protein] C-acyltransferase (decarboxylating) (MNXR36126_i), EC 2.3.1.179, 2.3.1.180, 2.3.1.41, 2.3.1.85, 2.3.1.86
   CO(2) + 3-Oxooctanoyl-[acp] + holo-[acyl-carrier protein] <=> carboxyacetyl-[acyl-carrier protein] + Hexanoyl-[acp]  (intracellular)
   Genes: stu0388

39. Hexanoyl-[acyl-carrier protein]:malonyl-CoA C-acyltransferase(decarboxylating, oxoacyl- and enoyl-reducing) (MNXR1845_i), EC 1.3.1.9, 2.3.1.86
   H(+) + NADH(2-) + trans-Hex-2-enoyl-[acp] <=> Hexanoyl-[acp] + NAD(+)  (intracellular)
   Genes: stu0385

40. Hexanoyl-[acyl-carrier protein]:oxoacyl- and enoyl-reducing and thioester-hydrolysing) (MNXR1846_i), EC 1.3.1.10, 2.3.1.85
   H(+) + trans-Hex-2-enoyl-[acp] + NADPH <=> Hexanoyl-[acp] + NADP(+)  (intracellular)
   Genes: stu0385

41. Octanoyl-[acyl-carrier protein]:malonyl-CoA C-acyltransferase(decarboxylating, oxoacyl- and enoyl-reducing and thioester-hydrolysing) (MNXR1848_i), EC 1.3.1.10, 2.3.1.85
   H(+) + trans-Oct-2-enoyl-[acp] + NADPH <=> NADP(+) + octanoyl-[acyl-carrier protein]  (intracellular)
   Genes: stu0385

42. Butyryl-[acyl-carrier protein]:malonyl-CoA C-acyltransferase(decarboxylating, oxoacyl- and enoyl-reducing and thioester-hydrolysing) (MNXR1844_i), EC 1.3.1.10
   H(+) + But-2-enoyl-[acyl-carrier protein] + NADPH <=> Butyryl-[acp] + NADP(+)  (intracellular)
   Genes: stu0385

43. Butyryl-[acyl-carrier protein]:malonyl-CoA C-acyltransferase(decarboxylating, oxoacyl- and enoyl-reducing) (MNXR1843_i), EC 1.3.1.9, 2.3.1.86
   H(+) + NADH(2-) + But-2-enoyl-[acyl-carrier protein] <=> Butyryl-[acp] + NAD(+)  (intracellular)
   Genes: stu0385

44. butyryl-[acyl-carrier protein]:malonyl-[acyl-carrier-protein] C-acyltransferase (decarboxylating) (MNXR36125_i), EC 2.3.1.179, 2.3.1.180, 2.3.1.41, 2.3.1.85, 2.3.1.86
   CO(2) + 3-Oxohexanoyl-[acp] + holo-[acyl-carrier protein] <=> carboxyacetyl-[acyl-carrier protein] + Butyryl-[acp]  (intracellular)
   Genes: stu0388

45. Malonyl-CoA:[acyl-carrier-protein] S-malonyltransferase (MNXR35619_i), EC 2.3.1.0, 2.3.1.39, 2.3.1.85, 2.3.1.86
   CoA + carboxyacetyl-[acyl-carrier protein] <=> malonyl-CoA(5-) + holo-[acyl-carrier protein]  (intracellular)
   Genes: stu0386

46. Acetyl-CoA:carbon-dioxide ligase (ADP-forming) (MNXR358_i), EC 6.4.1.2
   H(+) + malonyl-CoA(5-) + ADP + phosphate <=> acetyl-CoA(4-) + ATP + bicarbonate  (intracellular)
   Genes: stu0389 or stu0391 or stu0392 or stu0393

47. Octanoyl-[acyl-carrier protein]:malonyl-CoA C-acyltransferase(decarboxylating, oxoacyl- and enoyl-reducing) (MNXR1847_i), EC 1.3.1.9, 2.3.1.86
   H(+) + NADH(2-) + trans-Oct-2-enoyl-[acp] <=> NAD(+) + octanoyl-[acyl-carrier protein]  (intracellular)
   Genes: stu0385

Genes: stu0385, stu0390, stu0388, stu0387, stu1235, stu0382, stu0386, stu0389, stu0391, stu0392, stu0393